1127696.149 (emmamglass/ProbioticsAndWomensHealth): Methane metabolism
Organism: Porphyromonas catoniae F0037
6 reactions and 6 genes.
The model file names no subsystems; reactions are grouped by the subsystem or pathway that their identifiers have in BiGG, VMH, KEGG or MetaCyc, so a group may be only a fragment of its pathway.
Gene identifiers with a prefix, such as ald:GFH31_07150, appear to be sequence matches in KEGG and can belong to other species.

1. Fructose-Bisphosphate Aldolase, Putative, EC 4.1.2.13
   Glycerone-phosphate + Glyceraldehyde3-phosphate <=> D-fructose-1,6-bisphosphate  (cytosol)
   Genes: ald:GFH31_07150

2. Phosphofructokinase, EC 2.7.1.11
   ATP + D-fructose-6-phosphate <=> ADP + H+ + D-fructose-1,6-bisphosphate  (cytosol)
   Genes: pdi:BDI_3741

3. Fructose-1,6-Bisphosphatase, Putative / D-Fructose-1,6-Bisphosphate 1-Phosphohydrolase, Putative / Fbpase, Putative, EC 3.1.3.11
   H2O + D-fructose-1,6-bisphosphate <=> Phosphate + D-fructose-6-phosphate  (cytosol)
   Genes: pcre:NCTC12858_01257

4. (R)-2-phospho-3-sulfolactate phosphohydrolase, EC 3.1.3.71
   (2R)-Phosphosulfolactate + H2O => (2R)-3-Sulfolactate + Phosphate  (cytosol)
   Genes: pah:Poras_1226

5. 5,10-methylenetetrahydromethanopterin:glycine hydroxymethyltransferase, EC 2.1.2.-, 2.1.2.1
   H4MPT + L-Serine <=> 5,10-Methylenetetrahydromethanopterin + H2O + Glycine  (cytosol)
   Genes: pgi:PG_0042

6. Formate dehydrogenase (NADP+), EC 1.17.1.10, 1.2.1.43
   NADP + Formate => NADPH + CO2  (cytosol)
   Genes: dalk:DSCA_56540